A KEGG organism pathway
Organism: Geobacillus sp. Y412MC61 (Prokaryotes > Bacteria > Bacilli > Geobacillus)
The steps and any description are KEGG's general ones. This genome's genes are matched to them by orthology.

Reactions:
Chloroacetaldehyde => Chloroacetic acid. Chloroacetaldehyde + NAD+ + H2O <=> Chloroacetic acid + NADH + H+ (R05286, EC 1.2.1.3). Catalysed by aldehyde dehydrogenase (NAD+): GYMC61_1054, GYMC61_2307, GYMC61_2862.
trans-3-Chloro-2-propene-1-ol => trans-3-Chloroallyl aldehyde. trans-3-Chloro-2-propene-1-ol + NAD+ <=> trans-3-Chloroallyl aldehyde + NADH + H+ (R05233, EC 1.1.1.1). Catalysed by S-(hydroxymethyl)glutathione dehydrogenase / alcohol dehydrogenase: GYMC61_0742.
trans-3-Chloroallyl aldehyde => trans-3-Chloroacrylic acid. trans-3-Chloroallyl aldehyde + H2O <=> trans-3-Chloroacrylic acid + 2 H+ (R05237, EC 1.2.1.3). Catalysed by aldehyde dehydrogenase (NAD+): GYMC61_1054, GYMC61_2307, GYMC61_2862.
cis-3-Chloro-2-propene-1-ol => cis-3-Chloroallyl aldehyde. cis-3-Chloro-2-propene-1-ol + NAD+ <=> cis-3-Chloroallyl aldehyde + NADH + H+ (R05234, EC 1.1.1.1). Catalysed by S-(hydroxymethyl)glutathione dehydrogenase / alcohol dehydrogenase: GYMC61_0742.
cis-3-Chloroallyl aldehyde => cis-3-Chloroacrylic acid. cis-3-Chloroallyl aldehyde + H2O <=> cis-3-Chloroacrylic acid + 2 H+ (R05238, EC 1.2.1.3). Catalysed by aldehyde dehydrogenase (NAD+): GYMC61_1054, GYMC61_2307, GYMC61_2862.

Name of this pathway: Chloroalkane and chloroalkene degradation - Geobacillus sp. Y412MC61
KEGG pathway gyc00625
Class: Metabolism > Xenobiotics biodegradation and metabolism
